121 (SBRG/bigg_models): Transport, Inner Membrane (part 1 of 2)
Organism: an organism or community that the file does not name
320 reactions and 222 genes.

1. 1,2 diacylglycerol transport via flipping (periplasm to cytoplasm, n-C12:0)
   1,2-Diacyl-sn-glycerol (didodecanoyl, n-C12:0) [periplasm] -> 1,2-Diacyl-sn-glycerol (didodecanoyl, n-C12:0) [cytosol]

2. 1,2 diacylglycerol transport via flipping (periplasm to cytoplasm, n-C14:0)
   1,2-Diacyl-sn-glycerol (ditetradecanoyl, n-C14:0) [periplasm] -> 1,2-Diacyl-sn-glycerol (ditetradecanoyl, n-C14:0) [cytosol]

3. 1,2 diacylglycerol transport via flipping (periplasm to cytoplasm, n-C14:1)
   1,2-Diacyl-sn-glycerol (ditetradec-7-enoyl, n-C14:1) [periplasm] -> 1,2-Diacyl-sn-glycerol (ditetradec-7-enoyl, n-C14:1) [cytosol]

4. 1,2 diacylglycerol transport via flipping (periplasm to cytoplasm, n-C16:0)
   1,2-Diacyl-sn-glycerol (dihexadecanoyl, n-C16:0) [periplasm] -> 1,2-Diacyl-sn-glycerol (dihexadecanoyl, n-C16:0) [cytosol]

5. 1,2 diacylglycerol transport via flipping (periplasm to cytoplasm, n-C16:1)
   1,2-Diacyl-sn-glycerol (dihexadec-9-enoyl, n-C16:1) [periplasm] -> 1,2-Diacyl-sn-glycerol (dihexadec-9-enoyl, n-C16:1) [cytosol]

6. 1,2 diacylglycerol transport via flipping (periplasm to cytoplasm, n-C18:0)
   1,2-Diacyl-sn-glycerol (dioctadecanoyl, n-C18:0) [periplasm] -> 1,2-Diacyl-sn-glycerol (dioctadecanoyl, n-C18:0) [cytosol]

7. 1,2 diacylglycerol transport via flipping (periplasm to cytoplasm, n-C18:1)
   1,2-Diacyl-sn-glycerol (dioctadec-11-enoyl, n-C18:1) [periplasm] -> 1,2-Diacyl-sn-glycerol (dioctadec-11-enoyl, n-C18:1) [cytosol]

8. (R)-Propane-1,2-diol facilitated transport (periplasm)
   (R)-Propane-1,2-diol [periplasm] <-> (R)-Propane-1,2-diol [cytosol]

9. (S)-Propane-1,2-diol facilitated transport (periplasm)
   (S)-Propane-1,2-diol [periplasm] <-> (S)-Propane-1,2-diol [cytosol]

10. 1,4-alpha-D-glucan transport via ABC system (periplasm)
   1,4-alpha-D-glucan [periplasm] + H2O [cytosol] + ATP [cytosol] -> ADP [cytosol] + 1,4-alpha-D-glucan [cytosol] + Phosphate [cytosol] + H+ [cytosol]
   Genes: E2348C_4349 and E2348C_4348 and E2348C_4347 and E2348C_4350

11. 2,3-diaminopropionate transport in via proton symport
   H+ [periplasm] + 2,3-diaminopropionate [periplasm] -> H+ [cytosol] + 2,3-diaminopropionate [cytosol]

12. 2-Acyl-sn-glycero-3-phosphatidate (n-C12:0) transporter via facilitated diffusion (periplasm)
   2-dodecanoyl-sn-glycerol 3-phosphate [periplasm] -> 2-dodecanoyl-sn-glycerol 3-phosphate [cytosol]
   Genes: E2348C_3105

13. 2-Acyl-sn-glycero-3-phosphatidate (n-C14:0) transporter via facilitated diffusion (periplasm)
   2-tetradecanoyl-sn-glycerol 3-phosphate [periplasm] -> 2-tetradecanoyl-sn-glycerol 3-phosphate [cytosol]
   Genes: E2348C_3105

14. 2-Acyl-sn-glycero-3-phosphatidate (n-C14:1) transporter via facilitated diffusion (periplasm)
   2-tetradec-7-enoyl-sn-glycerol 3-phosphate [periplasm] -> 2-tetradec-7-enoyl-sn-glycerol 3-phosphate [cytosol]
   Genes: E2348C_3105

15. 2-Acyl-sn-glycero-3-phosphatidate (n-C16:0) transporter via facilitated diffusion (periplasm)
   2-hexadecanoyl-sn-glycerol 3-phosphate [periplasm] -> 2-hexadecanoyl-sn-glycerol 3-phosphate [cytosol]
   Genes: E2348C_3105

16. 2-Acyl-sn-glycero-3-phosphatidate (n-C16:1) transporter via facilitated diffusion (periplasm)
   2-hexadec-9-enoyl-sn-glycerol 3-phosphate [periplasm] -> 2-hexadec-9-enoyl-sn-glycerol 3-phosphate [cytosol]
   Genes: E2348C_3105

17. 2-Acyl-sn-glycero-3-phosphatidate (n-C18:0) transporter via facilitated diffusion (periplasm)
   2-octadecanoyl-sn-glycerol 3-phosphate [periplasm] -> 2-octadecanoyl-sn-glycerol 3-phosphate [cytosol]
   Genes: E2348C_3105

18. 2-Acyl-sn-glycero-3-phosphatidate (n-C18:1) transporter via facilitated diffusion (periplasm)
   2-octadec-11-enoyl-sn-glycerol 3-phosphate [periplasm] -> 2-octadec-11-enoyl-sn-glycerol 3-phosphate [cytosol]
   Genes: E2348C_3105

19. 2-Acyl-sn-glycero-3-phosphoethanolamine (n-C12:0) transporter via facilitated diffusion (periplasm)
   2-Acyl-sn-glycero-3-phosphoethanolamine (n-C12:0) [periplasm] -> 2-Acyl-sn-glycero-3-phosphoethanolamine (n-C12:0) [cytosol]
   Genes: E2348C_3105

20. 2-Acyl-sn-glycero-3-phosphoethanolamine (n-C14:0) transporter via facilitated diffusion (periplasm)
   2-Acyl-sn-glycero-3-phosphoethanolamine (n-C14:0) [periplasm] -> 2-Acyl-sn-glycero-3-phosphoethanolamine (n-C14:0) [cytosol]
   Genes: E2348C_3105

21. 2-Acyl-sn-glycero-3-phosphoethanolamine (n-C14:1) transporter via facilitated diffusion (periplasm)
   2-Acyl-sn-glycero-3-phosphoethanolamine (n-C14:1) [periplasm] -> 2-Acyl-sn-glycero-3-phosphoethanolamine (n-C14:1) [cytosol]
   Genes: E2348C_3105

22. 2-Acyl-sn-glycero-3-phosphoethanolamine (n-C16:0) transporter via facilitated diffusion (periplasm)
   2-Acyl-sn-glycero-3-phosphoethanolamine (n-C16:0) [periplasm] -> 2-Acyl-sn-glycero-3-phosphoethanolamine (n-C16:0) [cytosol]
   Genes: E2348C_3105

23. 2-Acyl-sn-glycero-3-phosphoethanolamine (n-C16:1) transporter via facilitated diffusion (periplasm)
   2-Acyl-sn-glycero-3-phosphoethanolamine (n-C16:1) [periplasm] -> 2-Acyl-sn-glycero-3-phosphoethanolamine (n-C16:1) [cytosol]
   Genes: E2348C_3105

24. 2-Acyl-sn-glycero-3-phosphoethanolamine (n-C18:0) transporter via facilitated diffusion (periplasm)
   2-Acyl-sn-glycero-3-phosphoethanolamine (n-C18:0) [periplasm] -> 2-Acyl-sn-glycero-3-phosphoethanolamine (n-C18:0) [cytosol]
   Genes: E2348C_3105

25. 2-Acyl-sn-glycero-3-phosphoethanolamine (n-C18:1) transporter via facilitated diffusion (periplasm)
   2-Acyl-sn-glycero-3-phosphoethanolamine (n-C18:1) [periplasm] -> 2-Acyl-sn-glycero-3-phosphoethanolamine (n-C18:1) [cytosol]
   Genes: E2348C_3105

26. 2-Acyl-sn-glycero-3-phosphoglycerol (n-C12:0) transporter via facilitated diffusion (periplasm)
   2-Acyl-sn-glycero-3-phosphoglycerol (n-C12:0) [periplasm] -> 2-Acyl-sn-glycero-3-phosphoglycerol (n-C12:0) [cytosol]
   Genes: E2348C_3105

27. 2-Acyl-sn-glycero-3-phosphoglycerol (n-C14:0) transporter via facilitated diffusion (periplasm)
   2-Acyl-sn-glycero-3-phosphoglycerol (n-C14:0) [periplasm] -> 2-Acyl-sn-glycero-3-phosphoglycerol (n-C14:0) [cytosol]
   Genes: E2348C_3105

28. 2-Acyl-sn-glycero-3-phosphoglycerol (n-C14:1) transporter via facilitated diffusion (periplasm)
   2-Acyl-sn-glycero-3-phosphoglycerol (n-C14:1) [periplasm] -> 2-Acyl-sn-glycero-3-phosphoglycerol (n-C14:1) [cytosol]
   Genes: E2348C_3105

29. 2-Acyl-sn-glycero-3-phosphoglycerol (n-C16:0) transporter via facilitated diffusion (periplasm)
   2-Acyl-sn-glycero-3-phosphoglycerol (n-C16:0) [periplasm] -> 2-Acyl-sn-glycero-3-phosphoglycerol (n-C16:0) [cytosol]
   Genes: E2348C_3105

30. 2-Acyl-sn-glycero-3-phosphoglycerol (n-C16:1) transporter via facilitated diffusion (periplasm)
   2-Acyl-sn-glycero-3-phosphoglycerol (n-C16:1) [periplasm] -> 2-Acyl-sn-glycero-3-phosphoglycerol (n-C16:1) [cytosol]
   Genes: E2348C_3105

31. 2-Acyl-sn-glycero-3-phosphoglycerol (n-C18:0) transporter via facilitated diffusion (periplasm)
   2-Acyl-sn-glycero-3-phosphoglycerol (n-C18:0) [periplasm] -> 2-Acyl-sn-glycero-3-phosphoglycerol (n-C18:0) [cytosol]
   Genes: E2348C_3105

32. 2-Acyl-sn-glycero-3-phosphoglycerol (n-C18:1) transporter via facilitated diffusion (periplasm)
   2-Acyl-sn-glycero-3-phosphoglycerol (n-C18:1) [periplasm] -> 2-Acyl-sn-glycero-3-phosphoglycerol (n-C18:1) [cytosol]
   Genes: E2348C_3105

33. 3-hydroxypropionate transport via proton symport (periplasm)
   3-Hydroxypropanoate [cytosol] + H+ [cytosol] -> 3-Hydroxypropanoate [periplasm] + H+ [periplasm]

34. 5-Methylthio-D-ribose transport via proton symport (periplasm)
   H+ [cytosol] + 5-Methylthio-D-ribose [cytosol] -> H+ [periplasm] + 5-Methylthio-D-ribose [periplasm]

35. Acetoacetate transport via proton symport  (periplasm)
   H+ [periplasm] + Acetoacetate [periplasm] <-> H+ [cytosol] + Acetoacetate [cytosol]
   Genes: E2348C_2368

36. Acetaldehyde reversible transport (periplasm)
   Acetaldehyde [periplasm] <-> Acetaldehyde [cytosol]
   Genes: none (spontaneous)

37. N-Acetyl-D-glucosamine transport via PEP:Pyr PTS  (periplasm)
   N-Acetyl-D-glucosamine [periplasm] + Phosphoenolpyruvate [cytosol] -> Pyruvate [cytosol] + N-Acetyl-D-glucosamine 6-phosphate [cytosol]
   Genes: (E2348C_2603 and E2348C_1193 and E2348C_2601 and E2348C_2602) or (E2348C_0561 and E2348C_2601 and E2348C_2602)

38. Pyruvate reversible transport via proton symport (periplasm)
   H+ [periplasm] + Pyruvate [periplasm] <-> Pyruvate [cytosol] + H+ [cytosol]

39. N-acetyl-D-mannosamine transport via PTS  (periplasm)
   N-Acetyl-D-mannosamine [periplasm] + Phosphoenolpyruvate [cytosol] -> Pyruvate [cytosol] + N-Acetyl-D-mannosamine 6-phosphate [cytosol]
   Genes: E2348C_1941 and E2348C_1942 and E2348C_1943 and E2348C_2601 and E2348C_2602

40. N-acetylmuramate transport via PEP:Pyr PTS (periplasm)
   Phosphoenolpyruvate [cytosol] + N-Acetylmuramate [periplasm] -> N-acetylmuramate 6-phosphate [cytosol] + Pyruvate [cytosol]
   Genes: E2348C_2603 and E2348C_2614 and E2348C_2601 and E2348C_2602

41. N-acetylneuraminate proton symport (periplasm)
   H+ [periplasm] + N-Acetylneuraminate [periplasm] -> H+ [cytosol] + N-Acetylneuraminate [cytosol]
   Genes: E2348C_3496

42. O-Acetyl-L-serine export via facilitated transport
   O-Acetyl-L-serine [cytosol] -> O-Acetyl-L-serine [periplasm]
   Genes: E2348C_1653

43. Acetate reversible transport via proton symport (periplasm)
   H+ [periplasm] + Acetate [periplasm] <-> Acetate [cytosol] + H+ [cytosol]

44. Na+/Acetate symport (periplasm)
   Sodium [periplasm] + Acetate [periplasm] -> Acetate [cytosol] + Sodium [cytosol]
   Genes: E2348C_4390

45. Adenine transport via proton symport (reversible) (periplasm)
   H+ [periplasm] + Adenine [periplasm] <-> Adenine [cytosol] + H+ [cytosol]
   Genes: E2348C_3918 or E2348C_3979

46. Adenosine transport in via proton symport (periplasm)
   H+ [periplasm] + Adenosine [periplasm] -> Adenosine [cytosol] + H+ [cytosol]
   Genes: E2348C_3217 or E2348C_2585

47. ADNt2rpp
   H+ [periplasm] + Adenosine [periplasm] <-> H+ [cytosol] + Adenosine [cytosol]
   Genes: E2348C_2591

48. Adenosylcobalamin transport via ABC system (periplasm)
   Adenosylcobalamin [periplasm] + ATP [cytosol] + H2O [cytosol] -> H+ [cytosol] + Adenosylcobalamin [cytosol] + Phosphate [cytosol] + ADP [cytosol]
   Genes: E2348C_1796 and E2348C_1794 and E2348C_0165

49. 2-oxoglutarate reversible transport via symport (periplasm)
   2-Oxoglutarate [periplasm] + H+ [periplasm] <-> 2-Oxoglutarate [cytosol] + H+ [cytosol]
   Genes: E2348C_2864

50. D-alanyl-D-alanine (DalaDala) transport via ABC system (periplasm)
   D-Alanyl-D-alanine [periplasm] + H2O [cytosol] + ATP [cytosol] -> ADP [cytosol] + D-Alanyl-D-alanine [cytosol] + H+ [cytosol] + Phosphate [cytosol]
   Genes: E2348C_3792 and E2348C_3791 and E2348C_3790 and E2348C_3789 and E2348C_3788

51. L-alanine transport via ABC system (periplasm)
   L-Alanine [periplasm] + H2O [cytosol] + ATP [cytosol] -> ADP [cytosol] + L-Alanine [cytosol] + H+ [cytosol] + Phosphate [cytosol]
   Genes: E2348C_3694 and E2348C_3695 and E2348C_3697 and E2348C_3700 and E2348C_3696

52. ALAt2rpp
   H+ [periplasm] + L-Alanine [periplasm] <-> L-Alanine [cytosol] + H+ [cytosol]

53. L-alanine transport in via proton symport (periplasm)
   H+ [periplasm] + L-Alanine [periplasm] -> H+ [cytosol] + L-Alanine [cytosol]
   Genes: E2348C_4539

54. L-alanine transport in via sodium symport (periplasm)
   Sodium [periplasm] + L-Alanine [periplasm] -> Sodium [cytosol] + L-Alanine [cytosol]
   Genes: E2348C_0007

55. Allantoin transport in via proton symport (periplasm)
   Allantoin [periplasm] + H+ [periplasm] <-> Allantoin [cytosol] + H+ [cytosol]
   Genes: E2348C_0444

56. D-allose transport via ABC system (periplasm)
   ATP [cytosol] + D-Allose [periplasm] + H2O [cytosol] -> ADP [cytosol] + D-Allose [cytosol] + Phosphate [cytosol] + H+ [cytosol]
   Genes: E2348C_4416 and E2348C_4417 and E2348C_4415

57. Aerobactin transport via ABC system (periplasm)
   ATP [cytosol] + Aerobactin [periplasm] + H2O [cytosol] -> ADP [cytosol] + Phosphate [cytosol] + H+ [cytosol] + Aerobactin [cytosol]
   Genes: E2348C_0160 and E2348C_0158 and E2348C_0159

58. Arbutin transport via PEP:Pyr PTS (periplasm)
   Arbutin [periplasm] + Phosphoenolpyruvate [cytosol] -> Arbutin 6-phosphate [cytosol] + Pyruvate [cytosol]
   Genes: E2348C_4032 and E2348C_2601 and E2348C_2602

59. L-ascorbate transport via PEP:Pyr PTS (periplasm)
   Phosphoenolpyruvate [cytosol] + L-Ascorbate [periplasm] -> L-ascorbate-6-phosphate [cytosol] + Pyruvate [cytosol]
   Genes: E2348C_2601 and E2348C_2602 and E2348C_4518 and E2348C_4517 and E2348C_4516

60. L-asparagine transport via ABC system (periplasm)
   H2O [cytosol] + ATP [cytosol] + L-Asparagine [periplasm] -> H+ [cytosol] + Phosphate [cytosol] + ADP [cytosol] + L-Asparagine [cytosol]

61. L-asparagine reversible transport via proton symport (periplasm)
   H+ [periplasm] + L-Asparagine [periplasm] <-> L-Asparagine [cytosol] + H+ [cytosol]
   Genes: E2348C_1593

62. L-aspartate transport via ABC system (periplasm), EC 3.6.3.21
   L-Aspartate [periplasm] + H2O [cytosol] + ATP [cytosol] -> ADP [cytosol] + L-Aspartate [cytosol] + Phosphate [cytosol] + H+ [cytosol]
   Genes: E2348C_0548 and E2348C_0547 and E2348C_0546 and E2348C_0545

63. ASPt2rpp
   H+ [periplasm] + L-Aspartate [periplasm] <-> L-Aspartate [cytosol] + H+ [cytosol]

64. Aspartate transport via proton symport (2 H) (periplasm)
   L-Aspartate [periplasm] + 2 H+ [periplasm] -> L-Aspartate [cytosol] + 2 H+ [cytosol]
   Genes: E2348C_3770

65. L-asparate transport via proton symport (3 H) (periplasm)
   3 H+ [periplasm] + L-Aspartate [periplasm] -> L-Aspartate [cytosol] + 3 H+ [cytosol]
   Genes: E2348C_4464 or E2348C_4450

66. L-aspartate transport in via proton symport (periplasm)
   H+ [periplasm] + L-Aspartate [periplasm] -> H+ [cytosol] + L-Aspartate [cytosol]
   Genes: E2348C_4400

67. Beta-alanine transport in via proton symport (periplasm)
   beta-Alanine [periplasm] + H+ [periplasm] -> beta-Alanine [cytosol] + H+ [cytosol]
   Genes: E2348C_4539

68. Biotin transport via proton symport (periplasm)
   H+ [periplasm] + Biotin [periplasm] -> Biotin [cytosol] + H+ [cytosol]

69. Butanesulfonate transport via ABC system (periplasm)
   butanesulfonate [periplasm] + ATP [cytosol] + H2O [cytosol] -> ADP [cytosol] + Phosphate [cytosol] + H+ [cytosol] + butanesulfonate [cytosol]
   Genes: (E2348C_0929 and E2348C_0926 and E2348C_0927) or (E2348C_0305 and E2348C_0306 and E2348C_0307)

70. Butyrate transport via proton symport, reversible (periplasm)
   H+ [periplasm] + Butyrate (n-C4:0) [periplasm] <-> Butyrate (n-C4:0) [cytosol] + H+ [cytosol]
   Genes: E2348C_2368

71. Cobinamide transport via ABC system (uptake, periplasm), EC 3.6.3.33
   Cobinamide [periplasm] + H2O [cytosol] + ATP [cytosol] -> H+ [cytosol] + ADP [cytosol] + Phosphate [cytosol] + Cobinamide [cytosol]
   Genes: E2348C_1796 and E2348C_1794 and E2348C_0165

72. Cob(1)alamin transport via ABC system (periplasm), EC 3.6.3.33
   ATP [cytosol] + H2O [cytosol] + Cob(I)alamin [periplasm] -> ADP [cytosol] + Cob(I)alamin [cytosol] + H+ [cytosol] + Phosphate [cytosol]
   Genes: E2348C_1796 and E2348C_1794 and E2348C_0165

73. L-Cysteinylglycine (Cys-Gly) transport via ABC system (periplasm)
   Cys-Gly [periplasm] + H2O [cytosol] + ATP [cytosol] -> ADP [cytosol] + Cys-Gly [cytosol] + H+ [cytosol] + Phosphate [cytosol]
   Genes: E2348C_3792 and E2348C_3791 and E2348C_3790 and E2348C_3789 and E2348C_3788

74. Choline transport via ABC system (periplasm)
   Choline [periplasm] + H2O [cytosol] + ATP [cytosol] -> Choline [cytosol] + Phosphate [cytosol] + H+ [cytosol] + ADP [cytosol]
   Genes: E2348C_2275 and E2348C_2276 and E2348C_2277 and E2348C_2278

75. Choline transport via proton symport (periplasm)
   Choline [periplasm] + H+ [periplasm] -> Choline [cytosol] + H+ [cytosol]
   Genes: E2348C_0276

76. Chitobiose transport via PEP:Pyr PTS (periplasm)
   Phosphoenolpyruvate [cytosol] + N,N'-diacetylchitobiose [periplasm] -> Pyruvate [cytosol] + diacetylchitobiose-6-phosphate [cytosol]
   Genes: E2348C_2602

77. CO2 transporter via diffusion (periplasm)
   CO2 [periplasm] <-> CO2 [cytosol]
   Genes: none (spontaneous)

78. Coprogen transport via ABC system (periplasm)
   H2O [cytosol] + ATP [cytosol] + coprogen [periplasm] -> H+ [cytosol] + Phosphate [cytosol] + ADP [cytosol] + coprogen [cytosol]
   Genes: E2348C_0160 and E2348C_0158 and E2348C_0159

79. L-carnitine transport via ABC system (periplasm)
   L-Carnitine [periplasm] + ATP [cytosol] + H2O [cytosol] -> H+ [cytosol] + L-Carnitine [cytosol] + Phosphate [cytosol] + ADP [cytosol]
   Genes: E2348C_2942 and E2348C_2943 and E2348C_2944

80. L-carnitine outward transport (H+ antiport)
   H+ [periplasm] + L-Carnitine [periplasm] <-> L-Carnitine [cytosol] + H+ [cytosol]
   Genes: E2348C_4439

81. Carnitine/butyrobetaine antiporter (periplasm)
   gamma-butyrobetaine [cytosol] + L-Carnitine [periplasm] -> L-Carnitine [cytosol] + gamma-butyrobetaine [periplasm]
   Genes: E2348C_0041

82. Cytosine transport in via proton symport (periplasm)
   Cytosine [periplasm] + H+ [periplasm] -> Cytosine [cytosol] + H+ [cytosol]
   Genes: E2348C_0295

83. Crotonobetaine transport via ABC system (periplasm)
   ATP [cytosol] + crotonobetaine [periplasm] + H2O [cytosol] -> ADP [cytosol] + Phosphate [cytosol] + crotonobetaine [cytosol] + H+ [cytosol]
   Genes: E2348C_2942 and E2348C_2943 and E2348C_2944

84. Cronobetaine outward transport (H+ antiport)
   crotonobetaine [periplasm] + H+ [periplasm] <-> crotonobetaine [cytosol] + H+ [cytosol]
   Genes: E2348C_4439

85. D-cysteine uptake via ABC system (periplasm)
   D-Cysteine [periplasm] + ATP [cytosol] + H2O [cytosol] -> D-Cysteine [cytosol] + ADP [cytosol] + Phosphate [cytosol] + H+ [cytosol]

86. Cytidine transport in via proton symport (periplasm)
   H+ [periplasm] + Cytidine [periplasm] -> H+ [cytosol] + Cytidine [cytosol]
   Genes: E2348C_2585 or E2348C_3217

87. CYTDt2rpp
   H+ [periplasm] + Cytidine [periplasm] <-> H+ [cytosol] + Cytidine [cytosol]
   Genes: E2348C_2591

88. D-LACt2pp
   H+ [periplasm] + D-Lactate [periplasm] <-> D-Lactate [cytosol] + H+ [cytosol]
   Genes: E2348C_3254

89. Deoxyadenosine transport in via proton symport (periplasm)
   H+ [periplasm] + Deoxyadenosine [periplasm] -> Deoxyadenosine [cytosol] + H+ [cytosol]
   Genes: E2348C_3217 or E2348C_2585

90. D-alanine transport in via proton symport (periplasm)
   H+ [periplasm] + D-Alanine [periplasm] -> H+ [cytosol] + D-Alanine [cytosol]
   Genes: E2348C_4539

91. M-diaminopimelic acid ABC transport (periplasm)
   meso-2,6-Diaminoheptanedioate [periplasm] + H2O [cytosol] + ATP [cytosol] -> meso-2,6-Diaminoheptanedioate [cytosol] + ADP [cytosol] + H+ [cytosol] + Phosphate [cytosol]

92. Deoxycytidine transport in via proton symport (periplasm)
   H+ [periplasm] + Deoxycytidine [periplasm] -> H+ [cytosol] + Deoxycytidine [cytosol]
   Genes: E2348C_2585 or E2348C_3217

93. 2-dehydro-3-deoxy-D-gluconate transport via proton symport, reversible (periplasm)
   H+ [periplasm] + 2-Dehydro-3-deoxy-D-gluconate [periplasm] <-> 2-Dehydro-3-deoxy-D-gluconate [cytosol] + H+ [cytosol]
   Genes: E2348C_4214

94. Deoxyguanosine transport in via proton symport (periplasm)
   H+ [periplasm] + Deoxyguanosine [periplasm] -> H+ [cytosol] + Deoxyguanosine [cytosol]
   Genes: E2348C_3217

95. Dihydroxyacetone transport via facilitated diffusion (periplasm)
   Dihydroxyacetone [periplasm] <-> Dihydroxyacetone [cytosol]

96. Deoxyinosine transport in via proton symport (periplasm)
   Deoxyinosine [periplasm] + H+ [periplasm] -> H+ [cytosol] + Deoxyinosine [cytosol]
   Genes: E2348C_3217

97. Dimethyl sulfoxide transport via diffusion (periplasm)
   Dimethyl sulfoxide [periplasm] <-> Dimethyl sulfoxide [cytosol]
   Genes: none (spontaneous)

98. D-serine transport in via proton symport (periplasm)
   H+ [periplasm] + D-Serine [periplasm] -> D-Serine [cytosol] + H+ [cytosol]
   Genes: E2348C_4539

99. Deoxyuridine transport in via proton symport (periplasm)
   H+ [periplasm] + Deoxyuridine [periplasm] -> Deoxyuridine [cytosol] + H+ [cytosol]
   Genes: E2348C_3217 or E2348C_2585

100. Ethanolamine transport in via proton symport
   H+ [periplasm] + Ethanolamine [periplasm] -> H+ [cytosol] + Ethanolamine [cytosol]

101. Ethanesulfonate transport via ABC system (periplasm)
   ethanesulfonate [periplasm] + ATP [cytosol] + H2O [cytosol] -> ethanesulfonate [cytosol] + H+ [cytosol] + Phosphate [cytosol] + ADP [cytosol]
   Genes: E2348C_0929 and E2348C_0926 and E2348C_0927

102. Ethanol reversible transport via diffusion (periplasm)
   Ethanol [periplasm] <-> Ethanol [cytosol]
   Genes: none (spontaneous)

103. Fructose-6-phosphate transport via phosphate antiport (periplasm)
   2 Phosphate [cytosol] + D-Fructose 6-phosphate [periplasm] -> D-Fructose 6-phosphate [cytosol] + 2 Phosphate [periplasm]
   Genes: E2348C_3981

104. Formaldehyde transport via diffusion (periplasm)
   Formaldehyde [periplasm] <-> Formaldehyde [cytosol]
   Genes: none (spontaneous)

105. Enterochelin transport (secretion)
   Enterochelin [cytosol] + H+ [periplasm] -> Enterochelin [periplasm] + H+ [cytosol]
   Genes: E2348C_0493

106. Fructose transport via PEP:Pyr PTS (f6p generating) (periplasm)
   Phosphoenolpyruvate [cytosol] + D-Fructose [periplasm] -> Pyruvate [cytosol] + D-Fructose 6-phosphate [cytosol]
   Genes: E2348C_1941 and E2348C_1942 and E2348C_1943 and E2348C_2601 and E2348C_2602

107. D-fructose transport via PEP:Pyr PTS (periplasm)
   Phosphoenolpyruvate [cytosol] + D-Fructose [periplasm] -> D-Fructose 1-phosphate [cytosol] + Pyruvate [cytosol]
   Genes: E2348C_2313 and E2348C_2315 and E2348C_2601 and E2348C_2602

108. L-fucose transport via proton symport (periplasm)
   H+ [periplasm] + L-Fucose [periplasm] <-> H+ [cytosol] + L-Fucose [cytosol]
   Genes: E2348C_3068

109. Fumarate transport via proton symport (2 H) (periplasm)
   2 H+ [periplasm] + Fumarate [periplasm] -> Fumarate [cytosol] + 2 H+ [cytosol]
   Genes: E2348C_3770

110. Fumarate transport via proton symport (3 H) (periplasm)
   3 H+ [periplasm] + Fumarate [periplasm] -> Fumarate [cytosol] + 3 H+ [cytosol]
   Genes: E2348C_4464 or E2348C_4450 or E2348C_0522

111. Sn-glycerol-3-phosphocholine transport via ABC system (periplasm)
   sn-Glycero-3-phosphocholine [periplasm] + H2O [cytosol] + ATP [cytosol] -> H+ [cytosol] + Phosphate [cytosol] + sn-Glycero-3-phosphocholine [cytosol] + ADP [cytosol]
   Genes: E2348C_3692 and E2348C_3693 and E2348C_3690 and E2348C_3691

112. Sn-glycerol-3-phosphoethanolamine transport via ABC system (periplasm)
   ATP [cytosol] + sn-Glycero-3-phosphoethanolamine [periplasm] + H2O [cytosol] -> H+ [cytosol] + Phosphate [cytosol] + ADP [cytosol] + sn-Glycero-3-phosphoethanolamine [cytosol]
   Genes: E2348C_3692 and E2348C_3693 and E2348C_3690 and E2348C_3691

113. Sn-glycerol-3-phosphoglycerol transport via ABC system (periplasm)
   Glycerophosphoglycerol [periplasm] + H2O [cytosol] + ATP [cytosol] -> H+ [cytosol] + Glycerophosphoglycerol [cytosol] + Phosphate [cytosol] + ADP [cytosol]
   Genes: E2348C_3692 and E2348C_3693 and E2348C_3690 and E2348C_3691

114. Sn-glycerol-3-phosphoethanolamine transport via ABC system (periplasm)
   H2O [cytosol] + ATP [cytosol] + sn-Glycero-3-phospho-1-inositol [periplasm] -> ADP [cytosol] + Phosphate [cytosol] + H+ [cytosol] + sn-Glycero-3-phospho-1-inositol [cytosol]
   Genes: E2348C_3692 and E2348C_3693 and E2348C_3690 and E2348C_3691

115. Sn-glycerol-3-phosphoserine transport via ABC system (periplasm)
   Glycerophosphoserine [periplasm] + ATP [cytosol] + H2O [cytosol] -> Glycerophosphoserine [cytosol] + Phosphate [cytosol] + H+ [cytosol] + ADP [cytosol]
   Genes: E2348C_3692 and E2348C_3693 and E2348C_3690 and E2348C_3691

116. Glucose-6-phosphate transport via phosphate antiport (periplasm)
   2 Phosphate [cytosol] + D-Glucose 6-phosphate [periplasm] -> 2 Phosphate [periplasm] + D-Glucose 6-phosphate [cytosol]
   Genes: E2348C_3981

117. D-galactonate transport via proton symport (periplasm)
   D-Galactonate [periplasm] + H+ [periplasm] -> D-Galactonate [cytosol] + H+ [cytosol]
   Genes: E2348C_4001

118. Glycerol-3-phosphate : phosphate antiporter (periplasm)
   Phosphate [cytosol] + Glycerol 3-phosphate [periplasm] -> Phosphate [periplasm] + Glycerol 3-phosphate [cytosol]
   Genes: E2348C_2383

119. D-galactarte transport via proton symport, reversible (periplasm)
   H+ [periplasm] + D-Galactarate [periplasm] <-> H+ [cytosol] + D-Galactarate [cytosol]
   Genes: E2348C_3056 or E2348C_3413

120. Galactitol transport via PEP:Pyr PTS (periplasm)
   Galactitol [periplasm] + Phosphoenolpyruvate [cytosol] -> Galactitol 1-phosphate [cytosol] + Pyruvate [cytosol]
   Genes: E2348C_2239 and E2348C_2238 and E2348C_2237 and E2348C_2601 and E2348C_2602

121. D-galacturonate transport via proton symport, reversible (periplasm)
   D-Galacturonate [periplasm] + H+ [periplasm] <-> H+ [cytosol] + D-Galacturonate [cytosol]
   Genes: E2348C_3386

122. D-galactose transport via ABC system (periplasm), EC 3.6.3.17
   D-Galactose [periplasm] + ATP [cytosol] + H2O [cytosol] -> D-Galactose [cytosol] + ADP [cytosol] + Phosphate [cytosol] + H+ [cytosol]
   Genes: (E2348C_2295 and E2348C_2296 and E2348C_2294) or (E2348C_4557 and E2348C_4554 and E2348C_4555 and E2348C_4556)

123. D-galactose transport in via proton symport (periplasm)
   H+ [periplasm] + D-Galactose [periplasm] -> D-Galactose [cytosol] + H+ [cytosol]
   Genes: E2348C_3196

124. D-Glucosamine 6-phosphate transport via phosphate antiport (periplasm)
   2 Phosphate [cytosol] + D-Glucosamine 6-phosphate [periplasm] -> 2 Phosphate [periplasm] + D-Glucosamine 6-phosphate [cytosol]
   Genes: E2348C_3981

125. D-glucosamine transport via PEP:Pyr PTS (periplasm)
   Phosphoenolpyruvate [cytosol] + D-Glucosamine [periplasm] -> D-Glucosamine 6-phosphate [cytosol] + Pyruvate [cytosol]
   Genes: E2348C_1941 and E2348C_1942 and E2348C_1943 and E2348C_2601 and E2348C_2602

126. D-gluconate transport via proton symport, reversible (periplasm)
   H+ [periplasm] + D-Gluconate [periplasm] <-> D-Gluconate [cytosol] + H+ [cytosol]
   Genes: E2348C_3681 or E2348C_3660

127. D-glucarate transport via proton symport, reversible (periplasm)
   H+ [periplasm] + D-Glucarate [periplasm] <-> H+ [cytosol] + D-Glucarate [cytosol]
   Genes: E2348C_3413 or E2348C_3056

128. D-glucuronate transport via proton symport, reversible (periplasm)
   D-Glucuronate [periplasm] + H+ [periplasm] <-> D-Glucuronate [cytosol] + H+ [cytosol]
   Genes: E2348C_4214 or E2348C_3386

129. D-glucose transport via ABC system (periplasm), EC 3.6.3.17
   ATP [cytosol] + D-Glucose [periplasm] + H2O [cytosol] -> H+ [cytosol] + Phosphate [cytosol] + ADP [cytosol] + D-Glucose [cytosol]
   Genes: E2348C_2295 and E2348C_2296 and E2348C_2294

130. D-glucose transport via PEP:Pyr PTS (periplasm)
   D-Glucose [periplasm] + Phosphoenolpyruvate [cytosol] -> Pyruvate [cytosol] + D-Glucose 6-phosphate [cytosol]
   Genes: (E2348C_2603 and E2348C_1706 and E2348C_2601 and E2348C_2602) or (E2348C_2603 and E2348C_1193 and E2348C_2601 and E2348C_2602) or (E2348C_1941 and E2348C_1942 and E2348C_1943 and E2348C_2601 and E2348C_2602)

131. D-glucose transport in via proton symport (periplasm)
   H+ [periplasm] + D-Glucose [periplasm] -> D-Glucose [cytosol] + H+ [cytosol]
   Genes: E2348C_3196

132. L-glutamine transport via ABC system (periplasm), EC 3.6.3.21
   L-Glutamine [periplasm] + H2O [cytosol] + ATP [cytosol] -> H+ [cytosol] + Phosphate [cytosol] + ADP [cytosol] + L-Glutamine [cytosol]
   Genes: E2348C_0763 and E2348C_0762 and E2348C_0761

133. L-glutamate transport via ABC system (periplasm), EC 3.6.3.21
   L-Glutamate [periplasm] + H2O [cytosol] + ATP [cytosol] -> ADP [cytosol] + L-Glutamate [cytosol] + Phosphate [cytosol] + H+ [cytosol]
   Genes: E2348C_0548 and E2348C_0547 and E2348C_0546 and E2348C_0545

134. 4-aminobutyrate/glutamate antiport (periplasm)
   L-Glutamate [periplasm] + 4-Aminobutanoate [cytosol] <-> 4-Aminobutanoate [periplasm] + L-Glutamate [cytosol]
   Genes: E2348C_1619

135. 4-aminobutyrate transport in via proton symport (periplasm)
   H+ [periplasm] + 4-Aminobutanoate [periplasm] -> 4-Aminobutanoate [cytosol] + H+ [cytosol]
   Genes: E2348C_2926

136. L-glutamate transport via proton symport, reversible (periplasm)
   L-Glutamate [periplasm] + H+ [periplasm] <-> H+ [cytosol] + L-Glutamate [cytosol]
   Genes: E2348C_4400

137. Na+/glutamate symport (periplasm)
   L-Glutamate [periplasm] + Sodium [periplasm] -> Sodium [cytosol] + L-Glutamate [cytosol]
   Genes: E2348C_3917

138. Glyceraldehyde facilitated diffusion (periplasm)
   D-Glyceraldehyde [periplasm] <-> D-Glyceraldehyde [cytosol]
   Genes: E2348C_4231

139. Glycine betaine transport via ABC system (periplasm)
   ATP [cytosol] + Glycine betaine [periplasm] + H2O [cytosol] -> ADP [cytosol] + H+ [cytosol] + Phosphate [cytosol] + Glycine betaine [cytosol]
   Genes: E2348C_2275 and E2348C_2276 and E2348C_2277 and E2348C_2278

140. Glycine betaine transport via proton symport (periplasm)
   H+ [periplasm] + Glycine betaine [periplasm] -> H+ [cytosol] + Glycine betaine [cytosol]
   Genes: E2348C_4439

141. Sn-Glycerol 2-phosphate transport via ABC system (periplasm)
   H2O [cytosol] + Glycerol 2-phosphate [periplasm] + ATP [cytosol] -> Glycerol 2-phosphate [cytosol] + H+ [cytosol] + Phosphate [cytosol] + ADP [cytosol]
   Genes: E2348C_3692 and E2348C_3693 and E2348C_3690 and E2348C_3691

142. Sn-Glycerol 3-phosphate transport via ABC system (periplasm), EC 3.6.3.20
   ATP [cytosol] + Glycerol 3-phosphate [periplasm] + H2O [cytosol] -> Glycerol 3-phosphate [cytosol] + ADP [cytosol] + Phosphate [cytosol] + H+ [cytosol]
   Genes: E2348C_3692 and E2348C_3693 and E2348C_3690 and E2348C_3691

143. D-glycerate transport via proton symport, reversible (periplasm)
   (R)-Glycerate [periplasm] + H+ [periplasm] <-> H+ [cytosol] + (R)-Glycerate [cytosol]
   Genes: E2348C_3056 or E2348C_3413

144. Glycolate transport via proton symport, reversible (periplasm)
   Glycolate [periplasm] + H+ [periplasm] <-> Glycolate [cytosol] + H+ [cytosol]
   Genes: E2348C_3254

145. Glycolate transport via sodium symport (periplasm)
   Glycolate [periplasm] + Sodium [periplasm] -> Sodium [cytosol] + Glycolate [cytosol]
   Genes: E2348C_4390

146. Glycerol transport via channel (periplasm)
   Glycerol [cytosol] <-> Glycerol [periplasm]
   Genes: E2348C_4231 (can also be spontaneous)

147. Glycine transport in via proton symport (periplasm)
   Glycine [periplasm] + H+ [periplasm] -> H+ [cytosol] + Glycine [cytosol]
   Genes: E2348C_4539

148. GLYt2rpp
   Glycine [periplasm] + H+ [periplasm] <-> Glycine [cytosol] + H+ [cytosol]

149. Glycine transport in via sodium symport (periplasm)
   Sodium [periplasm] + Glycine [periplasm] -> Glycine [cytosol] + Sodium [cytosol]
   Genes: E2348C_0007

150. Guanosine transport in via proton symport (periplasm)
   Guanosine [periplasm] + H+ [periplasm] -> H+ [cytosol] + Guanosine [cytosol]
   Genes: E2348C_3217

151. Guanine transport in via proton symport (periplasm)
   H+ [periplasm] + Guanine [periplasm] -> Guanine [cytosol] + H+ [cytosol]
   Genes: E2348C_3918

152. Guanine transport via diffusion (periplasm)
   Guanine [periplasm] <-> Guanine [cytosol]

153. H2O transport via diffusion (periplasm)
   H2O [periplasm] <-> H2O [cytosol]
   Genes: E2348C_0872 (can also be spontaneous)

154. H2s transport (periplasm)
   Hydrogen sulfide [cytosol] -> Hydrogen sulfide [periplasm]
   Genes: none (spontaneous)

155. Hydrogen transport diffusion (periplasm)
   H2 [periplasm] <-> H2 [cytosol]
   Genes: none (spontaneous)

156. Hexanoate transport via proton symport, reversible (periplasm)
   H+ [periplasm] + Hexanoate (n-C6:0) [periplasm] <-> Hexanoate (n-C6:0) [cytosol] + H+ [cytosol]
   Genes: E2348C_2368

157. L-histidine transport via ABC system (periplasm), EC 3.6.3.21
   L-Histidine [periplasm] + H2O [cytosol] + ATP [cytosol] -> L-Histidine [cytosol] + Phosphate [cytosol] + ADP [cytosol] + H+ [cytosol]
   Genes: E2348C_2449 and E2348C_2447 and E2348C_2446 and E2348C_2448

158. L-histidine reversible transport via proton symport (periplasm)
   H+ [periplasm] + L-Histidine [periplasm] <-> L-Histidine [cytosol] + H+ [cytosol]
   Genes: E2348C_0115

159. L-homoserineserine efflux via proton symport
   H+ [periplasm] + L-Homoserine [cytosol] -> H+ [cytosol] + L-Homoserine [periplasm]
   Genes: E2348C_0765 or E2348C_4125

160. Hypoxanthine transport (periplasm)
   Hypoxanthine [periplasm] <-> Hypoxanthine [cytosol]

161. L-isoleucine transport via ABC system (periplasm)
   L-Isoleucine [periplasm] + H2O [cytosol] + ATP [cytosol] -> H+ [cytosol] + ADP [cytosol] + L-Isoleucine [cytosol] + Phosphate [cytosol]
   Genes: E2348C_3694 and E2348C_3695 and E2348C_3697 and E2348C_3700 and E2348C_3696

162. L-isoleucine reversible transport via proton symport (periplasm)
   L-Isoleucine [periplasm] + H+ [periplasm] <-> H+ [cytosol] + L-Isoleucine [cytosol]
   Genes: E2348C_0336

163. Indole transport via proton symport, reversible (periplasm)
   H+ [periplasm] + Indole [periplasm] <-> H+ [cytosol] + Indole [cytosol]
   Genes: E2348C_3442

164. Na+/myo-inositol symporter (periplasm)
   Sodium [periplasm] + myo-Inositol [periplasm] -> Sodium [cytosol] + myo-Inositol [cytosol]
   Genes: E2348C_3993

165. Inosine transport in via proton symport (periplasm)
   H+ [periplasm] + Inosine [periplasm] -> Inosine [cytosol] + H+ [cytosol]
   Genes: E2348C_3217

166. INSt2rpp
   H+ [periplasm] + Inosine [periplasm] <-> Inosine [cytosol] + H+ [cytosol]
   Genes: E2348C_2591

167. Isethionate transport via ABC system (periplasm)
   Isethionic acid [periplasm] + ATP [cytosol] + H2O [cytosol] -> H+ [cytosol] + Phosphate [cytosol] + ADP [cytosol] + Isethionic acid [cytosol]
   Genes: (E2348C_0305 and E2348C_0306 and E2348C_0307) or (E2348C_0929 and E2348C_0926 and E2348C_0927)